Path2Models BMID000000141480: Ascorbate and aldarate metabolism
Organism: Bordetella pertussis (strain CS)
6 reactions and 6 genes.
The model assigns no subsystems; reactions are grouped by the KEGG pathway of their KEGG reaction, so a group may be only a fragment of its pathway. Arrows are two-way because the pipeline did not curate directions.

1. 2,5-dioxopentanoate:NADP+ 5-oxidoreductase (MNXR5727_i), EC 1.2.1.-, 1.2.1.26, 1.2.1.3
   H2O + NADP(+) + 2,5-dioxopentanoate <=> 2 H(+) + 2-oxoglutarate + NADPH  (intracellular)
   Genes: BPTD_0205 or BPTD_0355 or BPTD_0468

2. R07671 (MNXR60472_i), EC 2.7.1.69
   ascorbate + Protein N(pi)-phospho-L-histidine <=> Protein histidine + L-ascorbate-6-phosphate  (intracellular)
   Genes: BPTD_1482

3. R03277 (MNXR6097_i), EC 4.1.2.20
   pyruvate + 2-hydroxy-3-oxopropanoate <=> 2-dehydro-3-deoxy-D-glucarate(2-)  (intracellular)
   Genes: BPTD_2730

4. 5-Dehydro-4-deoxy-D-glucarate tartronate-semialdehyde-lyase (MNXR2674_i), EC 4.1.2.20
   pyruvate + 2-hydroxy-3-oxopropanoate <=> 5-dehydro-4-deoxy-D-glucarate(2-)  (intracellular)
   Genes: BPTD_2730

5. UDP-glucose:NAD+ 6-oxidoreductase (MNXR24865_i), EC 1.1.1.22
   H2O + UDP-D-glucose(2-) + 2 NAD(+) <=> 3 H(+) + 2 NADH(2-) + UDP-alpha-D-glucuronate(3-)  (intracellular)
   Genes: BPTD_3673

6. D-Glucuronolactone:NAD+ oxidoreductase (MNXR31570_i), EC 1.2.1.3
   3 H(+) + NADH(2-) + D-glucarate <=> D-glucurono-6,3-lactone + 2 H2O + NAD(+)  (intracellular)
   Genes: BPTD_0205 or BPTD_0355 or BPTD_0468